Valine, leucine and isoleucine degradation in Eisenbergiella tayi (metagenomic species pangenome msp_0014)
Subsystem of Gut microbiome atlas model msp_0014, a genome-scale metabolic model of Eisenbergiella tayi (metagenomic species pangenome msp_0014). It holds 13 reactions.
The model file names no subsystems; reactions are grouped by the subsystem or pathway that their identifiers have in BiGG, VMH, KEGG or MetaCyc, so a group may be only a fragment of its pathway.

1. (R)-2-Methyl-3-oxopropanoyl-CoA CoA-carbonylmutase (rxn00602), EC 5.4.99.2
   L-methylmalonyl-CoA <=> Succinyl-CoA  (cytosol)

2. L-Leucine:2-oxoglutarate aminotransferase (rxn00806), EC 2.6.1.42, 2.6.1.6, 2.6.1.67
   2-Oxoglutarate + L-Leucine <=> L-Glutamate + 4MOP  (cytosol)

3. L-Valine:2-oxoglutarate aminotransferase (rxn00903), EC 2.6.1.42, 2.6.1.6
   2-Oxoglutarate + L-Valine <=> L-Glutamate + 3-Methyl-2-oxobutanoate  (cytosol)

4. L-Isoleucine:2-oxoglutarate aminotransferase (rxn01575), EC 2.6.1.42
   2-Oxoglutarate + L-Isoleucine <=> L-Glutamate + 3MOP  (cytosol)

5. L-3-Amino-isobutanoate:2-oxoglutarate aminotransferase (rxn02926), EC 2.6.1.22
   2-Oxoglutarate + L-3-Amino-isobutyrate <=> L-Glutamate + 3-Oxo-2-methylpropanoate  (cytosol)

6. (S)-Methylmalonate semialdehyde:NAD+ oxidoreductase (rxn02729), EC 1.2.1.3
   H2O + NAD + 3-Oxo-2-methylpropanoate => NADH + 2 H+ + Methylmalonate  (cytosol)

7. Propanoyl-CoA:carbon-dioxide ligase (ADP-forming) (rxn01355), EC 6.4.1.3
   ATP + Propionyl-CoA + H2CO3 => ADP + Phosphate + H+ + D-methylmalonyl-CoA  (cytosol)

8. (R)-2-Methyl-3-oxopropanoyl-CoA 2-epimerase (rxn01996), EC 5.1.99.1
   L-methylmalonyl-CoA <=> D-methylmalonyl-CoA  (cytosol)

9. 2-methylpropanoyl-CoA:enzyme N6-(dihydrolipoyl)lysine (rxn01925), EC 2.3.1.168
   Dihydrolipoamide + Isobutyryl-CoA <=> CoA + S-(2-Methylpropionyl)-dihydrolipoamide  (cytosol)

10. 3-Methylbutanoyl-CoA:(acceptor) 2,3-oxidoreductase (rxn02866), EC 1.3.99.3, 1.3.99.10
   FADH2 + Dimethylacryloyl-CoA => FAD + Isovaleryl-CoA  (cytosol)

11. 3-methylbutanoyl-CoA:enzyme N6-(dihydrolipoyl)lysine (rxn06586), EC 2.3.1.168
   Dihydrolipoamide + Isovaleryl-CoA <=> CoA + S-(3-Methylbutanoyl)-dihydrolipoamide-E  (cytosol)

12. (2S,3S)-3-hydroxy-2-methylbutanoyl-CoA:NAD+ oxidoreductase (rxn02933), EC 1.1.1.35, 1.1.1.178
   NADH + H+ + 2-Methylacetoacetyl-CoA => NAD + 2-methyl-3-hydroxy-butyryl-CoA  (cytosol)

13. (S)-2-methylbutanoyl-CoA:enzyme N6-(dihydrolipoyl)lysine (rxn06335), EC 2.3.1.168
   Dihydrolipoamide + 2-Methylbutyryl-CoA <=> CoA + S-(2-Methylbutanoyl)-dihydrolipoamide-E  (cytosol)